blankName (saracardoso/Metabolic_Models): Transport reactions (part 1 of 22)
Organism: Homo sapiens
4034 reactions and 586 genes.

1. MAR07294
   glucosyl-(alpha-D-mannosyl)6-beta-D-mannosyl-diacetylchitobiosyl-L-asparagine (protein) [endoplasmic reticulum] → glucosyl-(alpha-D-mannosyl)6-beta-D-mannosyl-diacetylchitobiosyl-L-asparagine (protein) [Golgi apparatus]
   MetaNetX MNXR99837

2. MAR07295
   (alpha-D-Glucosyl)3-(alpha-D-mannosyl)8-beta-D-mannosyl-diacetylchitobiosyl-L-asparagine (protein) [endoplasmic reticulum] → (alpha-D-Glucosyl)3-(alpha-D-mannosyl)8-beta-D-mannosyl-diacetylchitobiosyl-L-asparagine (protein) [Golgi apparatus]
   MetaNetX MNXR99853 Closed in the default model.

3. MAR07296
   (alpha-D-Glucosyl)2-(alpha-D-mannosyl)8-beta-D-mannosyl-diacetylchitobiosyl-L-asparagine (protein) [endoplasmic reticulum] → (alpha-D-Glucosyl)2-(alpha-D-mannosyl)8-beta-D-mannosyl-diacetylchitobiosyl-L-asparagine (protein) [Golgi apparatus]
   MetaNetX MNXR99851 Closed in the default model.

4. MAR07297
   (alpha-D-Glucosyl)-(alpha-D-mannosyl)8-beta-D-mannosyl-diacetylchitobiosyl-L-asparagine (protein) [endoplasmic reticulum] → (alpha-D-Glucosyl)-(alpha-D-mannosyl)8-beta-D-mannosyl-diacetylchitobiosyl-L-asparagine (protein) [Golgi apparatus]
   MetaNetX MNXR99840 Closed in the default model.

5. MAR07298
   glucosyl-(alpha-D-mannosyl)7-beta-D-mannosyl-diacetylchitobiosyl-L-asparagine, isoform B (protein) [endoplasmic reticulum] → glucosyl-(alpha-D-mannosyl)7-beta-D-mannosyl-diacetylchitobiosyl-L-asparagine, isoform B (protein) [Golgi apparatus]
   MetaNetX MNXR99838

6. MAR07299
   glucosyl-(alpha-D-mannosyl)7-beta-D-mannosyl-diacetylchitobiosyl-L-asparagine, isoform C (protein) [endoplasmic reticulum] → glucosyl-(alpha-D-mannosyl)7-beta-D-mannosyl-diacetylchitobiosyl-L-asparagine, isoform C (protein) [Golgi apparatus]
   MetaNetX MNXR99839 Closed in the default model.

7. MAR07300
   (alpha-D-mannosyl)7-beta-D-mannosyl-diacetylchitobiosyl-L-asparagine, isoform B (protein) [endoplasmic reticulum] → (alpha-D-mannosyl)7-beta-D-mannosyl-diacetylchitobiosyl-L-asparagine, isoform B (protein) [Golgi apparatus]
   MetaNetX MNXR101323

8. MAR02514
   (4Z,7Z,10Z,13Z,16Z,19Z)-docosahexaenoyl-CoA [cytosol] ⇌ (4Z,7Z,10Z,13Z,16Z,19Z)-docosahexaenoyl-CoA [peroxisome]

9. MAR02412
   (4Z,7Z,10Z,13Z,16Z)-docosapentaenoyl-CoA [cytosol] ⇌ (4Z,7Z,10Z,13Z,16Z)-docosapentaenoyl-CoA [peroxisome]

10. MAR03106
   acetyl-CoA [cytosol] → acetyl-CoA [peroxisome] Closed in the default model.

11. MAR03481
   phytanoyl-CoA [cytosol] ⇌ phytanoyl-CoA [peroxisome]
   Genes: SCP2

12. MAR03517
   4(R),8-dimethyl-nonanoyl-CoA [cytosol] ⇌ 4(R),8-dimethyl-nonanoyl-CoA [peroxisome]

13. MAR01619, EC 6.2.1.7
   3alpha,7alpha,12alpha-trihydroxy-5beta-cholestanate [cytosol] → 3alpha,7alpha,12alpha-trihydroxy-5beta-cholestanate [endoplasmic reticulum]
   Genes: SLC27A5 or SLC27A2
   Evidence: PMID 12543708
   MetaNetX MNXR104803 Closed in the default model.

14. MAR01620, EC 6.2.1.7
   3alpha,7alpha,12alpha-trihydroxy-5beta-cholestanate [cytosol] ⇌ 3alpha,7alpha,12alpha-trihydroxy-5beta-cholestanate [mitochondria]
   Genes: SLC27A5 or SLC27A2
   Evidence: PMID 12543708
   KEGG R04507; MetaNetX MNXR105206, MNXR108935

15. Lipid, Flip-Flop Intracellular Transport (MAR01779), EC 2.3.1.21
   3alpha,7alpha,12alpha-trihydroxy-5beta-cholestanate [mitochondria] → 3alpha,7alpha,12alpha-trihydroxy-5beta-cholestanate [peroxisome]
   Evidence: PMID 12840657
   MetaNetX MNXR104803 Closed in the default model.

16. MAR01622
   3alpha,7alpha,12alpha-trihydroxy-5beta-cholestanate [cytosol] + ATP [cytosol] + H2O [cytosol] → 3alpha,7alpha,12alpha-trihydroxy-5beta-cholestanate [peroxisome] + ADP [cytosol] + H+ [cytosol] + Pi [cytosol]
   Genes: ABCD3
   Evidence: PMID 17173541
   MetaNetX MNXR106326

17. MAR01623
   3alpha,7alpha,12alpha-trihydroxy-5beta-cholestanate [cytosol] → 3alpha,7alpha,12alpha-trihydroxy-5beta-cholestanate [peroxisome] Closed in the default model.

18. MAR01629, EC 1.14.13.95
   25(R)THCA-CoA [cytosol] ⇌ 25(R)THCA-CoA [peroxisome]
   Genes: CYP8B1
   Evidence: PMID 12543708
   MetaNetX MNXR125295

19. MAR01630, EC 1.14.13.95
   25(R)THCA-CoA [cytosol] ⇌ 25(R)THCA-CoA [mitochondria]
   Genes: CYP8B1
   Evidence: PMID 12543708
   MetaNetX MNXR125295

20. MAR01631, EC 1.14.13.95
   25(R)THCA-CoA [cytosol] → 25(R)THCA-CoA [endoplasmic reticulum]
   Genes: CYP8B1
   Evidence: PMID 12543708
   MetaNetX MNXR125295 Closed in the default model.

21. Postulated Transport Reaction (MAR02285)
   25(R)THCA-CoA [endoplasmic reticulum] + ATP [endoplasmic reticulum] + H2O [endoplasmic reticulum] → 25(R)THCA-CoA [peroxisome] + ADP [endoplasmic reticulum] + H+ [endoplasmic reticulum] + Pi [endoplasmic reticulum]
   Evidence: PMID 12543708, 17034878
   MetaNetX MNXR105424 Closed in the default model.

22. MAR01665, EC 6.2.1.7
   cholate [peroxisome] → cholate [cytosol]
   Genes: SLC27A5 or SLC27A2
   Evidence: PMID 12543708
   MetaNetX MNXR125298 Closed in the default model.

23. MAR01850
   cholate [cytosol] → cholate [endoplasmic reticulum]
   Evidence: PMID 15975683
   MetaNetX MNXR105409 Closed in the default model.

24. MAR08658
   ATP [cytosol] + cholate [cytosol] + H2O [cytosol] → ADP [cytosol] + cholate [extracellular] + H+ [cytosol] + Pi [cytosol]
   Genes: ABCB11 or ABCC3
   Rhea 50049, 50048; MetaNetX MNXR96698

25. MAR08659
   cholate [extracellular] + HCO3- [cytosol] → cholate [cytosol] + HCO3- [extracellular]
   Genes: SLCO1A2 or SLCO1B3 or SLCO1B1
   MetaNetX MNXR96695 Closed in the default model.

26. MAR01902
   HCO3- [cytosol] + serotonin [extracellular] + S-glutathionyl-2-4-dinitrobenzene [cytosol] ⇌ HCO3- [extracellular] + serotonin [cytosol] + S-glutathionyl-2-4-dinitrobenzene [extracellular]
   Genes: SLC7A9 or SLCO1A2 or SLCO1B3
   Evidence: PMID 14579113
   MetaNetX MNXR106304

27. MAR04436
   GSH [cytosol] + HCO3- [cytosol] + histamine [extracellular] ⇌ GSH [extracellular] + HCO3- [extracellular] + histamine [cytosol]
   Genes: SLCO1A2 and SLCO1B3
   Evidence: PMID 14579113
   MetaNetX MNXR106205

28. MAR06064
   GSH [cytosol] + HCO3- [cytosol] + tauroursodeoxycholate [extracellular] ⇌ GSH [extracellular] + HCO3- [extracellular] + tauroursodeoxycholate [cytosol]
   Genes: SLCO1A2 and SLCO1B3
   Evidence: PMID 11076394, 11076396, 14579113
   MetaNetX MNXR106044

29. MAR06065
   glycoursodeoxycholate [extracellular] + GSH [cytosol] + HCO3- [cytosol] ⇌ glycoursodeoxycholate [cytosol] + GSH [extracellular] + HCO3- [extracellular]
   Genes: SLCO1A2 and SLCO1B3
   Evidence: PMID 11076394, 11076396, 14579113
   MetaNetX MNXR106045

30. MAR06067
   GSH [cytosol] + HCO3- [cytosol] + sulfotaurolithocholate [extracellular] ⇌ GSH [extracellular] + HCO3- [extracellular] + sulfotaurolithocholate [cytosol]
   Genes: SLCO1A2 and SLCO1B3
   Evidence: PMID 11076394, 11076396, 14579113
   MetaNetX MNXR106047

31. MAR06099
   GSH [cytosol] + HCO3- [cytosol] + triiodothyronine [extracellular] ⇌ GSH [extracellular] + HCO3- [extracellular] + triiodothyronine [cytosol]
   Genes: SLCO1A2 and SLCO1B3
   Evidence: PMID 11076394, 11076396, 14579113
   MetaNetX MNXR106092

32. MAR06104
   bilirubin-bisglucuronoside [extracellular] + GSH [cytosol] + HCO3- [cytosol] ⇌ bilirubin-bisglucuronoside [cytosol] + GSH [extracellular] + HCO3- [extracellular]
   Genes: SLCO1B1
   Evidence: PMID 11076394, 11076396, 14579113
   MetaNetX MNXR106096

33. MAR06250
   bilirubin-bisglucuronoside [cytosol] → bilirubin-bisglucuronoside [extracellular]
   Genes: SLC22A10
   Evidence: PMID 12883891, 12856180, 11023036, 1554704, 18021224, 4553030, 793184, 8725559, 8781017, 12739169
   MetaNetX MNXR96253 Closed in the default model.

34. MAR06136
   bilirubin-bisglucuronoside [extracellular] + glutathionyl-leukotriene C4 [cytosol] + HCO3- [cytosol] → bilirubin-bisglucuronoside [cytosol] + glutathionyl-leukotriene C4 [extracellular] + HCO3- [extracellular]
   Genes: SLCO1B1
   Evidence: PMID 14579113, 11076396
   MetaNetX MNXR106127 Closed in the default model.

35. Glucuronidated Compound Transport (MAR00089)
   bilirubin-bisglucuronoside [cytosol] ⇌ bilirubin-bisglucuronoside [endoplasmic reticulum]
   MetaNetX MNXR96253

36. MAR01895
   ATP [endoplasmic reticulum] + bilirubin-bisglucuronoside [endoplasmic reticulum] + H2O [endoplasmic reticulum] → ADP [endoplasmic reticulum] + bilirubin-bisglucuronoside [extracellular] + H+ [endoplasmic reticulum] + Pi [endoplasmic reticulum]
   Genes: ABCC2 or ABCC1 or ABCC3
   Evidence: PMID 16983557, 16847695
   MetaNetX MNXR96252 Closed in the default model.

37. MAR06137
   bilirubin-bisglucuronoside [extracellular] + HCO3- [cytosol] + S-glutathionyl-2-4-dinitrobenzene [cytosol] → bilirubin-bisglucuronoside [cytosol] + HCO3- [extracellular] + S-glutathionyl-2-4-dinitrobenzene [extracellular]
   Genes: SLCO1B1
   Evidence: PMID 14579113, 11076396
   MetaNetX MNXR106128 Closed in the default model.

38. MAR06071
   glutathionyl-leukotriene C4 [cytosol] + HCO3- [cytosol] + taurolithocholate [extracellular] ⇌ glutathionyl-leukotriene C4 [extracellular] + HCO3- [extracellular] + taurolithocholate [cytosol]
   Genes: SLCO1A2 and SLCO1B3
   Evidence: PMID 11076394, 11076396, 14579113
   MetaNetX MNXR106066

39. MAR06108
   bilirubin [extracellular] + glutathionyl-leukotriene C4 [cytosol] + HCO3- [cytosol] ⇌ bilirubin [cytosol] + glutathionyl-leukotriene C4 [extracellular] + HCO3- [extracellular]
   Genes: SLCO1A2 and SLCO1B3
   Evidence: PMID 14579113, 11076396
   MetaNetX MNXR106100

40. MAR06109
   bilirubin [extracellular] + HCO3- [cytosol] + S-glutathionyl-2-4-dinitrobenzene [cytosol] ⇌ bilirubin [cytosol] + HCO3- [extracellular] + S-glutathionyl-2-4-dinitrobenzene [extracellular]
   Genes: SLCO1A2 and SLCO1B3
   Evidence: PMID 14579113, 11076396
   MetaNetX MNXR106101

41. MAR04765
   bilirubin [cytosol] ⇌ bilirubin [endoplasmic reticulum]
   Evidence: PMID 12883891, 12856180, 11023036, 1554704, 18021224, 4553030, 793184, 8725559, 8781017, 12739169
   MetaNetX MNXR96262

42. MAR05004
   bilirubin [cytosol] + Na+ [cytosol] → bilirubin [endoplasmic reticulum] + Na+ [endoplasmic reticulum]
   Genes: CP
   Evidence: PMID 11023036, 1554704, 18021224, 4553030, 8725559
   MetaNetX MNXR105407 Closed in the default model.

43. MAR06079
   HCO3- [cytosol] + S-glutathionyl-ethacrynic acid [cytosol] + ursodeoxycholate [extracellular] ⇌ HCO3- [extracellular] + S-glutathionyl-ethacrynic acid [extracellular] + ursodeoxycholate [cytosol]
   Genes: SLCO1A2 and SLCO1B3
   Evidence: PMID 11076394, 11076396, 14579113
   MetaNetX MNXR106074

44. MAR06087
   HCO3- [cytosol] + S-glutathionyl-2-4-dinitrobenzene [cytosol] + sulfoglycolithocholate [extracellular] ⇌ HCO3- [extracellular] + S-glutathionyl-2-4-dinitrobenzene [extracellular] + sulfoglycolithocholate [cytosol]
   Genes: SLCO1A2 and SLCO1B3
   Evidence: PMID 11076394, 11076396, 14579113
   MetaNetX MNXR106082

45. MAR06094
   HCO3- [cytosol] + S-glutathionyl-ethacrynic acid [cytosol] + sulfochenodeoxycholate [extracellular] ⇌ HCO3- [extracellular] + S-glutathionyl-ethacrynic acid [extracellular] + sulfochenodeoxycholate [cytosol]
   Genes: SLCO1A2 and SLCO1B3
   Evidence: PMID 11076394, 11076396, 14579113
   MetaNetX MNXR106089

46. MAR06105
   GSH [cytosol] + HCO3- [cytosol] + thromboxane B2 [extracellular] ⇌ GSH [extracellular] + HCO3- [extracellular] + thromboxane B2 [cytosol]
   Genes: SLCO1B1
   Evidence: PMID 11076394, 11076396, 14579113
   MetaNetX MNXR106097

47. MAR06106
   GSH [cytosol] + HCO3- [cytosol] + leukotriene E4 [extracellular] ⇌ GSH [extracellular] + HCO3- [extracellular] + leukotriene E4 [cytosol]
   Genes: SLCO1B1
   Evidence: PMID 11076394, 11076396, 14579113
   MetaNetX MNXR106098

48. MAR06107
   bilirubin-monoglucuronoside [extracellular] + GSH [cytosol] + HCO3- [cytosol] ⇌ bilirubin-monoglucuronoside [cytosol] + GSH [extracellular] + HCO3- [extracellular]
   Genes: SLCO1B1
   Evidence: PMID 11076394, 11076396, 14579113
   MetaNetX MNXR106099

49. MAR06258
   bilirubin-monoglucuronoside [cytosol] → bilirubin-monoglucuronoside [extracellular]
   Genes: SLC22A10
   Evidence: PMID 12883891, 12856180, 11023036, 1554704, 18021224, 4553030, 793184, 8725559, 8781017, 12739169
   MetaNetX MNXR96257 Closed in the default model.

50. MAR06160
   bilirubin-monoglucuronoside [extracellular] + glutathionyl-leukotriene C4 [cytosol] + HCO3- [cytosol] → bilirubin-monoglucuronoside [cytosol] + glutathionyl-leukotriene C4 [extracellular] + HCO3- [extracellular]
   Genes: SLCO1B1
   Evidence: PMID 14579113, 11076396
   MetaNetX MNXR106151 Closed in the default model.

51. MAR08633
   ATP [cytosol] + bilirubin-monoglucuronoside [cytosol] + H2O [cytosol] → ADP [cytosol] + bilirubin-monoglucuronoside [extracellular] + H+ [cytosol] + Pi [cytosol]
   Genes: ABCC1
   MetaNetX MNXR96256

52. MAR06161
   bilirubin-monoglucuronoside [extracellular] + HCO3- [cytosol] + S-glutathionyl-2-4-dinitrobenzene [cytosol] → bilirubin-monoglucuronoside [cytosol] + HCO3- [extracellular] + S-glutathionyl-2-4-dinitrobenzene [extracellular]
   Genes: SLCO1B1
   Evidence: PMID 14579113, 11076396
   MetaNetX MNXR106152 Closed in the default model.

53. Glucuronidated Compound Transport (MAR00090)
   bilirubin-monoglucuronoside [cytosol] → bilirubin-monoglucuronoside [endoplasmic reticulum]
   MetaNetX MNXR96257 Closed in the default model.

54. MAR01897
   ATP [endoplasmic reticulum] + bilirubin-monoglucuronoside [endoplasmic reticulum] + H2O [endoplasmic reticulum] → ADP [endoplasmic reticulum] + bilirubin-monoglucuronoside [extracellular] + H+ [endoplasmic reticulum] + Pi [endoplasmic reticulum]
   Genes: ABCC2 or ABCC1
   Evidence: PMID 16983557, 16847695 Closed in the default model.

55. MAR06162
   bilirubin-monoglucuronoside [extracellular] + HCO3- [cytosol] + S-glutathionyl-ethacrynic acid [cytosol] → bilirubin-monoglucuronoside [cytosol] + HCO3- [extracellular] + S-glutathionyl-ethacrynic acid [extracellular]
   Genes: SLCO1B1
   Evidence: PMID 14579113, 11076396
   MetaNetX MNXR106153 Closed in the default model.

56. MAR06112
   HCO3- [cytosol] + S-glutathionyl-2-4-dinitrobenzene [cytosol] + thyroxine [extracellular] ⇌ HCO3- [extracellular] + S-glutathionyl-2-4-dinitrobenzene [extracellular] + thyroxine [cytosol]
   Genes: SLCO1A2 and SLCO1B3
   Evidence: PMID 14579113, 11076396
   MetaNetX MNXR106104

57. MAR06130
   estrone 3-sulfate [extracellular] + glutathionyl-leukotriene C4 [cytosol] + HCO3- [cytosol] ⇌ estrone 3-sulfate [cytosol] + glutathionyl-leukotriene C4 [extracellular] + HCO3- [extracellular]
   Genes: SLCO1B1
   Evidence: PMID 14579113, 11076396
   MetaNetX MNXR106121

58. MAR07944
   estrone 3-sulfate [cytosol] → estrone 3-sulfate [endoplasmic reticulum] Closed in the default model.

59. Estrone-Sulphate Transport by ABCa11 (MAR09880)
   ATP [cytosol] + estrone 3-sulfate [cytosol] + H2O [cytosol] → ADP [cytosol] + estrone 3-sulfate [extracellular] + H+ [cytosol] + Pi [cytosol]
   Genes: ABCC11
   Rhea 61349, 61348 Closed in the default model.

60. MAR06129
   estrone 3-sulfate [extracellular] + HCO3- [cytosol] → estrone 3-sulfate [cytosol] + HCO3- [extracellular]
   Genes: SLCO1A2 or SLCO4A1 or SLCO1B3 or SLCO1B1 or SLCO2B1 or SLCO1C1 or SLCO3A1
   MetaNetX MNXR97961 Closed in the default model.

61. MAR06134
   dehydroepiandrosterone sulfate [extracellular] + HCO3- [cytosol] + S-glutathionyl-2-4-dinitrobenzene [cytosol] ⇌ dehydroepiandrosterone sulfate [cytosol] + HCO3- [extracellular] + S-glutathionyl-2-4-dinitrobenzene [extracellular]
   Genes: SLCO1B1
   Evidence: PMID 14579113, 11076396
   MetaNetX MNXR106125

62. MAR07951
   dehydroepiandrosterone sulfate [cytosol] → dehydroepiandrosterone sulfate [endoplasmic reticulum]
   MetaNetX MNXR97401 Closed in the default model.

63. Dhea Transport by ABCa11 (MAR09877)
   ATP [cytosol] + dehydroepiandrosterone sulfate [cytosol] + H2O [cytosol] → ADP [cytosol] + dehydroepiandrosterone sulfate [extracellular] + H+ [cytosol] + Pi [cytosol]
   Genes: ABCC11 Closed in the default model.

64. MAR06133
   dehydroepiandrosterone sulfate [extracellular] + glutathionyl-leukotriene C4 [cytosol] + HCO3- [cytosol] → dehydroepiandrosterone sulfate [cytosol] + glutathionyl-leukotriene C4 [extracellular] + HCO3- [extracellular]
   Genes: SLCO1B1
   Evidence: PMID 14579113, 11076396
   MetaNetX MNXR106124 Closed in the default model.

65. MAR06142
   20-hydroxy-arachidonate [cytosol] + glutathionyl-leukotriene C4 [extracellular] + HCO3- [extracellular] → 20-hydroxy-arachidonate [extracellular] + glutathionyl-leukotriene C4 [cytosol] + HCO3- [cytosol]
   Genes: SLCO1B1
   Evidence: PMID 14579113, 11076396
   MetaNetX MNXR106133 Closed in the default model.

66. MAR06220
   20-hydroxy-arachidonate [cytosol] + GSH [extracellular] + HCO3- [extracellular] ⇌ 20-hydroxy-arachidonate [extracellular] + GSH [cytosol] + HCO3- [cytosol]
   Genes: SLCO2A1
   Evidence: PMID 11076394, 11076396, 14579113
   MetaNetX MNXR106212

67. MAR06252
   20-hydroxy-arachidonate [cytosol] ⇌ 20-hydroxy-arachidonate [extracellular]
   Evidence: PMID 12883891, 12856180, 11023036, 1554704, 18021224, 4553030, 793184, 8725559, 8781017, 12739169
   MetaNetX MNXR106235

68. MAR08771
   ATP [cytosol] + GSH [cytosol] + H2O [cytosol] → ADP [cytosol] + GSH [mitochondria] + H+ [cytosol] + Pi [cytosol]
   Rhea 29792, 29791; MetaNetX MNXR100447 Closed in the default model.

69. MAR06391
   AKG [cytosol] + GSH [mitochondria] ⇌ AKG [mitochondria] + GSH [cytosol]
   Genes: SLC25A11
   Evidence: PMID 15845418
   MetaNetX MNXR106328

70. MAR04237
   2-oxoadipate [cytosol] + AKG [mitochondria] → 2-oxoadipate [mitochondria] + AKG [cytosol]
   Genes: SLC25A21
   Evidence: PMID 14598172
   MetaNetX MNXR94819 Closed in the default model.

71. MAR06014
   AKG [cytosol] + pyruvate [extracellular] → AKG [extracellular] + pyruvate [cytosol]
   Genes: SLC16A8 or SLC16A6 or SLC16A7 or SLC16A3 or SLC16A1 or SLC16A4 or SLC16A5
   Evidence: PMID 12739169
   MetaNetX MNXR105995 Closed in the default model.

72. MAR04933
   AKG [extracellular] + Na+ [extracellular] → AKG [cytosol] + Na+ [cytosol]
   Genes: SLC25A19
   Evidence: PMID 11287335, 11327718
   MetaNetX MNXR95660

73. MAR06022
   acetate [extracellular] + AKG [cytosol] → acetate [cytosol] + AKG [extracellular]
   Genes: SLC16A8 or SLC16A6 or SLC16A7 or SLC16A3 or SLC16A1 or SLC16A4 or SLC16A5
   Evidence: PMID 12739169
   MetaNetX MNXR106003 Closed in the default model.

74. MAR06001
   acetate [cytosol] + acetoacetate [extracellular] → acetate [extracellular] + acetoacetate [cytosol]
   Genes: SLC16A8 or SLC16A6 or SLC16A7 or SLC16A3 or SLC16A1 or SLC16A4 or SLC16A5
   Evidence: PMID 12739169
   MetaNetX MNXR105982 Closed in the default model.

75. MAR04934
   acetate [extracellular] + Na+ [extracellular] → acetate [cytosol] + Na+ [cytosol]
   Evidence: PMID 12107270, 12739169, 12829793, 17245649, 18375207, 8476015, 8557697, 9786900
   MetaNetX MNXR95430 Closed in the default model.

76. MAR06015
   acetate [cytosol] + pyruvate [extracellular] ⇌ acetate [extracellular] + pyruvate [cytosol]
   Genes: SLC16A8 or SLC16A6 or SLC16A7 or SLC16A3 or SLC16A1 or SLC16A4 or SLC16A5
   Evidence: PMID 12739169
   MetaNetX MNXR105996

77. MAR04935
   acetate [extracellular] + H+ [extracellular] → acetate [cytosol] + H+ [cytosol]
   Genes: SLC16A8 or SLC16A6 or SLC16A7 or SLC16A3 or SLC16A1 or SLC16A4 or SLC16A5
   Evidence: PMID 12107270, 12739169, 12829793, 17173541, 17245649, 18305372, 18375207, 8476015, 8557697, 9651205, 9786900
   MetaNetX MNXR95429 Closed in the default model.

78. MAR06031
   acetate [cytosol] + formate [extracellular] → acetate [extracellular] + formate [cytosol]
   Genes: SLC16A8 or SLC16A6 or SLC16A7 or SLC16A3 or SLC16A1 or SLC16A4 or SLC16A5
   Evidence: PMID 12739169
   MetaNetX MNXR106012 Closed in the default model.

79. MAR06008
   2-hydroxybutyrate [cytosol] + acetate [extracellular] → 2-hydroxybutyrate [extracellular] + acetate [cytosol]
   Genes: SLC16A8 or SLC16A6 or SLC16A7 or SLC16A3 or SLC16A1 or SLC16A4 or SLC16A5
   Evidence: PMID 12739169
   MetaNetX MNXR105989 Closed in the default model.

80. MAR06054
   (R)-3-hydroxybutanoate [cytosol] + 2-hydroxybutyrate [extracellular] → (R)-3-hydroxybutanoate [extracellular] + 2-hydroxybutyrate [cytosol]
   Genes: SLC16A8 or SLC16A6 or SLC16A7 or SLC16A3 or SLC16A1 or SLC16A4 or SLC16A5
   Evidence: PMID 12739169
   MetaNetX MNXR106035 Closed in the default model.

81. MAR05018
   (R)-3-hydroxybutanoate [extracellular] + H+ [extracellular] → (R)-3-hydroxybutanoate [cytosol] + H+ [cytosol]
   Genes: SLC16A8 or SLC16A6 or SLC16A7 or SLC16A3 or SLC16A1 or SLC16A4 or SLC16A5
   Evidence: PMID 12739169, 18305372
   MetaNetX MNXR96249 Closed in the default model.

82. MAR06021
   (R)-3-hydroxybutanoate [cytosol] + pyruvate [extracellular] → (R)-3-hydroxybutanoate [extracellular] + pyruvate [cytosol]
   Genes: SLC16A8 or SLC16A6 or SLC16A7 or SLC16A3 or SLC16A1 or SLC16A4 or SLC16A5
   Evidence: PMID 12739169
   MetaNetX MNXR106002 Closed in the default model.

83. MAR06047
   (R)-3-hydroxybutanoate [cytosol] + acetoacetate [extracellular] ⇌ (R)-3-hydroxybutanoate [extracellular] + acetoacetate [cytosol]
   Genes: SLC16A8 or SLC16A6 or SLC16A7 or SLC16A3 or SLC16A1 or SLC16A4 or SLC16A5
   Evidence: PMID 12739169
   MetaNetX MNXR106028

84. MAR06000
   acetoacetate [cytosol] + pyruvate [extracellular] → acetoacetate [extracellular] + pyruvate [cytosol]
   Genes: SLC16A8 or SLC16A6 or SLC16A7 or SLC16A3 or SLC16A1 or SLC16A4 or SLC16A5
   Evidence: PMID 12739169
   MetaNetX MNXR105475 Closed in the default model.

85. MAR04976
   acetoacetate [extracellular] + H+ [extracellular] → acetoacetate [cytosol] + H+ [cytosol]
   Genes: SLC16A8 or SLC16A6 or SLC16A7 or SLC16A3 or SLC16A1 or SLC16A4 or SLC16A5
   Evidence: PMID 12107270, 12739169, 12829793, 17173541, 17245649, 18305372, 18375207, 8476015, 8557697, 9786900
   MetaNetX MNXR95207 Closed in the default model.

86. MAR06002
   acetoacetate [cytosol] + formate [extracellular] → acetoacetate [extracellular] + formate [cytosol]
   Genes: SLC16A8 or SLC16A6 or SLC16A7 or SLC16A3 or SLC16A1 or SLC16A4 or SLC16A5
   Evidence: PMID 12739169
   MetaNetX MNXR105983 Closed in the default model.

87. MAR06004
   acetoacetate [extracellular] + L-lactate [cytosol] → acetoacetate [cytosol] + L-lactate [extracellular]
   Genes: SLC16A8 or SLC16A6 or SLC16A7 or SLC16A3 or SLC16A1 or SLC16A4 or SLC16A5
   Evidence: PMID 12739169
   MetaNetX MNXR105985 Closed in the default model.

88. MAR06003
   acetoacetate [cytosol] + propanoate [extracellular] → acetoacetate [extracellular] + propanoate [cytosol]
   Genes: SLC16A8 or SLC16A6 or SLC16A7 or SLC16A3 or SLC16A1 or SLC16A4 or SLC16A5
   Evidence: PMID 12739169
   MetaNetX MNXR105984 Closed in the default model.

89. MAR06006
   2-hydroxybutyrate [cytosol] + acetoacetate [extracellular] → 2-hydroxybutyrate [extracellular] + acetoacetate [cytosol]
   Genes: SLC16A8 or SLC16A6 or SLC16A7 or SLC16A3 or SLC16A1 or SLC16A4 or SLC16A5
   Evidence: PMID 12739169
   MetaNetX MNXR105987 Closed in the default model.

90. MAR08075
   2-hydroxybutyrate [extracellular] + H+ [extracellular] → 2-hydroxybutyrate [cytosol] + H+ [cytosol]
   Genes: SLC16A7 or SLC16A3 or SLC16A1
   MetaNetX MNXR94797

91. MAR06007
   2-hydroxybutyrate [cytosol] + pyruvate [extracellular] → 2-hydroxybutyrate [extracellular] + pyruvate [cytosol]
   Genes: SLC16A8 or SLC16A6 or SLC16A7 or SLC16A3 or SLC16A1 or SLC16A4 or SLC16A5
   Evidence: PMID 12739169
   MetaNetX MNXR105988 Closed in the default model.

92. MAR06020
   pyruvate [cytosol] + retinoate [extracellular] → pyruvate [extracellular] + retinoate [cytosol]
   Genes: SLC16A8 or SLC16A6 or SLC16A7 or SLC16A3 or SLC16A1 or SLC16A4 or SLC16A5
   Evidence: PMID 12739169
   MetaNetX MNXR106001 Closed in the default model.

93. MAR04928
   H+ [extracellular] + pyruvate [extracellular] → H+ [cytosol] + pyruvate [cytosol]
   Genes: SLC16A8 or SLC16A6 or SLC16A7 or SLC16A3 or SLC16A1 or SLC16A4 or SLC16A5
   Evidence: PMID 12739169, 18305372
   Rhea 64721, 64720; MetaNetX MNXR103385 Closed in the default model.

94. MAR04926
   H+ [cytosol] + pyruvate [cytosol] → H+ [mitochondria] + pyruvate [mitochondria]
   Genes: MPC1 or MPC2 or MPC1L
   Evidence: PMID 12739169, 18305372
   MetaNetX MNXR103385

95. MAR05426
   acetoacetate [cytosol] + pyruvate [mitochondria] → acetoacetate [mitochondria] + pyruvate [cytosol]
   MetaNetX MNXR105475 Closed in the default model.

96. MAR04930
   H+ [cytosol] + pyruvate [cytosol] ⇌ H+ [peroxisome] + pyruvate [peroxisome]
   Genes: SLC16A8 or SLC16A6 or SLC16A7 or SLC16A3 or SLC16A1 or SLC16A4 or SLC16A5
   Evidence: PMID 12739169, 18305372
   Rhea 64723, 64720; MetaNetX MNXR103385

97. MAR06016
   formate [cytosol] + pyruvate [extracellular] → formate [extracellular] + pyruvate [cytosol]
   Genes: SLC16A8 or SLC16A6 or SLC16A7 or SLC16A3 or SLC16A1 or SLC16A4 or SLC16A5
   Evidence: PMID 12739169
   MetaNetX MNXR105997 Closed in the default model.

98. MAR06009
   2-hydroxybutyrate [cytosol] + formate [extracellular] → 2-hydroxybutyrate [extracellular] + formate [cytosol]
   Genes: SLC16A8 or SLC16A6 or SLC16A7 or SLC16A3 or SLC16A1 or SLC16A4 or SLC16A5
   Evidence: PMID 12739169
   MetaNetX MNXR105990 Closed in the default model.

99. MAR06037
   formate [cytosol] + propanoate [extracellular] ⇌ formate [extracellular] + propanoate [cytosol]
   Genes: SLC16A8 or SLC16A6 or SLC16A7 or SLC16A3 or SLC16A1 or SLC16A4 or SLC16A5
   Evidence: PMID 12739169
   MetaNetX MNXR106018

100. MAR06023
   AKG [cytosol] + formate [extracellular] → AKG [extracellular] + formate [cytosol]
   Genes: SLC16A8 or SLC16A6 or SLC16A7 or SLC16A3 or SLC16A1 or SLC16A4 or SLC16A5
   Evidence: PMID 12739169
   MetaNetX MNXR106004 Closed in the default model.

101. MAR05992
   AKG [extracellular] + 3 Na+ [extracellular] → AKG [cytosol] + 3 Na+ [cytosol]
   Genes: SLC13A3
   Evidence: PMID 12739168, 12915942
   MetaNetX MNXR95662 Closed in the default model.

102. MAR06024
   AKG [cytosol] + propanoate [extracellular] → AKG [extracellular] + propanoate [cytosol]
   Genes: SLC16A8 or SLC16A6 or SLC16A7 or SLC16A3 or SLC16A1 or SLC16A4 or SLC16A5
   Evidence: PMID 12739169
   MetaNetX MNXR106005 Closed in the default model.

103. MAR06029
   (R)-3-hydroxybutanoate [cytosol] + AKG [extracellular] → (R)-3-hydroxybutanoate [extracellular] + AKG [cytosol]
   Genes: SLC16A8 or SLC16A6 or SLC16A7 or SLC16A3 or SLC16A1 or SLC16A4 or SLC16A5
   Evidence: PMID 12739169
   MetaNetX MNXR106010 Closed in the default model.

104. MAR06025
   acetoacetate [extracellular] + AKG [cytosol] → acetoacetate [cytosol] + AKG [extracellular]
   Genes: SLC16A8 or SLC16A6 or SLC16A7 or SLC16A3 or SLC16A1 or SLC16A4 or SLC16A5
   Evidence: PMID 12739169
   MetaNetX MNXR106006 Closed in the default model.

105. MAR06005
   acetoacetate [cytosol] + retinoate [extracellular] → acetoacetate [extracellular] + retinoate [cytosol]
   Genes: SLC16A8 or SLC16A6 or SLC16A7 or SLC16A3 or SLC16A1 or SLC16A4 or SLC16A5
   Evidence: PMID 12739169
   MetaNetX MNXR105986 Closed in the default model.

106. MAR06040
   formate [cytosol] + retinoate [extracellular] ⇌ formate [extracellular] + retinoate [cytosol]
   Genes: SLC16A8 or SLC16A6 or SLC16A7 or SLC16A3 or SLC16A1 or SLC16A4 or SLC16A5
   Evidence: PMID 12739169
   MetaNetX MNXR106021

107. MAR06038
   formate [extracellular] + L-lactate [cytosol] ⇌ formate [cytosol] + L-lactate [extracellular]
   Genes: SLC16A8 or SLC16A6 or SLC16A7 or SLC16A3 or SLC16A1 or SLC16A4 or SLC16A5
   Evidence: PMID 12739169
   MetaNetX MNXR106019

108. MAR06529
   chloride [extracellular] + 2 formate [cytosol] → chloride [cytosol] + 2 formate [extracellular]
   Genes: SLC26A4 Closed in the default model.

109. MAR05990
   chloride [cytosol] + K+ [cytosol] → chloride [extracellular] + K+ [extracellular]
   Genes: SLC12A7 or SLC12A4 or SLC12A5 or SLC12A6
   Evidence: PMID 12739168, 8663127
   MetaNetX MNXR100930

110. MAR04956
   2 chloride [extracellular] + K+ [extracellular] + Na+ [extracellular] → 2 chloride [cytosol] + K+ [cytosol] + Na+ [cytosol]
   Genes: SLC12A2 or SLC12A1
   Evidence: PMID 12739168, 8640224
   MetaNetX MNXR101968

111. Bicarbonate Transport (HCl/ (Hcl/NaHCO3 Exchange) (MAR01525)
   chloride [cytosol] + H+ [cytosol] + HCO3- [extracellular] + Na+ [extracellular] → chloride [extracellular] + H+ [extracellular] + HCO3- [cytosol] + Na+ [cytosol]
   Genes: SLC4A8 or SLC4A10
   Evidence: PMID 14722772
   MetaNetX MNXR101904 Closed in the default model.

112. MAR05454
   chloride [extracellular] + 2 Na+ [extracellular] + taurine [extracellular] → chloride [cytosol] + 2 Na+ [cytosol] + taurine [cytosol]
   Genes: SLC6A6
   Evidence: PMID 12719981

113. Betaine Transport by Bgt (MAR09873)
   betaine [extracellular] + chloride [extracellular] + Na+ [extracellular] ⇌ betaine [cytosol] + chloride [cytosol] + Na+ [cytosol]
   Genes: SLC6A12

114. MAR08890
   betaine [cytosol] ⇌ betaine [mitochondria]
   MetaNetX MNXR100317

115. GABA Transport by Bgt (MAR09886)
   4-aminobutyrate [extracellular] + chloride [extracellular] + Na+ [extracellular] ⇌ 4-aminobutyrate [cytosol] + chloride [cytosol] + Na+ [cytosol]
   Genes: SLC6A12

116. MAR07738
   3 4-aminobutyrate [cytosol] + ATP [cytosol] + H2O [cytosol] → 3 4-aminobutyrate [extracellular] + ADP [cytosol] + H+ [cytosol] + Pi [cytosol]
   Genes: SLC32A1
   MetaNetX MNXR99916 Closed in the default model.

117. MAR04691
   4-aminobutyrate [extracellular] + 2 Na+ [extracellular] → 4-aminobutyrate [cytosol] + 2 Na+ [cytosol]
   Genes: SLC6A13 or SLC6A12 or SLC6A11 or SLC6A1 Closed in the default model.

118. MAR04692
   4-aminobutyrate [cytosol] ⇌ 4-aminobutyrate [mitochondria]
   MetaNetX MNXR94993

119. GABA Secretion via Secretory Vesicle (ATP Driven) (MAR01314)
   4-aminobutyrate [cytosol] + ATP [cytosol] + H2O [cytosol] → 4-aminobutyrate [extracellular] + ADP [cytosol] + H+ [cytosol] + Pi [cytosol]
   Genes: SLC32A1
   Evidence: PMID 12750892, 15383652
   MetaNetX MNXR99916 Closed in the default model.

120. MAR08354
   4-aminobutyrate [extracellular] + H+ [extracellular] → 4-aminobutyrate [cytosol] + H+ [cytosol]
   Genes: SLC36A1
   MetaNetX MNXR94994

121. MAR09604
   4-aminobutyrate [extracellular] + 2 chloride [extracellular] + 3 Na+ [extracellular] → 4-aminobutyrate [cytosol] + 2 chloride [cytosol] + 3 Na+ [cytosol]
   Genes: SLC6A12 Closed in the default model.

122. Transport of L-Cysteate, Taurine Transport System (MAR10379)
   chloride [extracellular] + 2 Na+ [extracellular] + L-cysteate [extracellular] ⇌ chloride [cytosol] + L-cysteate [cytosol] + 2 Na+ [cytosol]
   Evidence: PMID 4716833

123. 2-Methylbutyrylglycine Transport, Extracellular (MAR11450)
   chloride [cytosol] + 3 Na+ [cytosol] + 2-methylbutyrylglycine [cytosol] → chloride [extracellular] + 3 Na+ [extracellular] + 2-methylbutyrylglycine [extracellular]
   Genes: SLC6A5
   Evidence: PMID 16899062, 2345678, 15817498, 12719981 Closed in the default model.

124. MAR05455
   chloride [extracellular] + glycine [extracellular] + 2 Na+ [extracellular] → chloride [cytosol] + glycine [cytosol] + 2 Na+ [cytosol]
   Genes: SLC6A9 or SLC6A14
   Evidence: PMID 12719981 Closed in the default model.

125. 3-Methyl-Crotonyl-Glycine Transport, Extracellular (MAR11453)
   chloride [cytosol] + 3 Na+ [cytosol] + 3-methylcrotonoylglycine [cytosol] → chloride [extracellular] + 3 Na+ [extracellular] + 3-methylcrotonoylglycine [extracellular]
   Genes: SLC6A5
   Evidence: PMID 20649585, 12719981 Closed in the default model.

126. MAR05457
   chloride [extracellular] + glycine [extracellular] + 3 Na+ [extracellular] → chloride [cytosol] + glycine [cytosol] + 3 Na+ [cytosol]
   Genes: SLC6A5 Closed in the default model.

127. Isovalerylglycine Transport, Extracellular (MAR11456)
   chloride [cytosol] + 3 Na+ [cytosol] + isovalerylglycine [cytosol] ⇌ chloride [extracellular] + 3 Na+ [extracellular] + isovalerylglycine [extracellular]
   Genes: SLC6A5
   Evidence: PMID 20649585, 12719981

128. MAR06058
   chloride [extracellular] → chloride [cytosol]
   Genes: SLC26A7 or SLC26A9
   Evidence: PMID 12811560
   Rhea 29825, 29823; MetaNetX MNXR96797 Closed in the default model.

129. CLCFTRtm (MAR13077)
   chloride [cytosol] → chloride [mitochondria]
   Rhea 29826, 29823 Closed in the default model.

130. Chloride Hydroxide Mitochondrial Transport (MAR13027)
   hydroxide [cytosol] + chloride [mitochondria] → chloride [cytosol] + hydroxide [mitochondria] Closed in the default model.

131. MAR08747
   2 hydroxide [mitochondria] + thiamin-PP [cytosol] → 2 hydroxide [cytosol] + thiamin-PP [mitochondria]
   MetaNetX MNXR104824 Closed in the default model.

132. MAR06533
   2 chloride [extracellular] + hydroxide [cytosol] → 2 chloride [cytosol] + hydroxide [extracellular]
   Genes: SLC26A6 Closed in the default model.

133. MAR07682
   5-formyl-THF [cytosol] + hydroxide [extracellular] ⇌ 5-formyl-THF [extracellular] + hydroxide [cytosol]
   Genes: SLC19A1
   Evidence: PMID 9602167
   MetaNetX MNXR95074

134. 5-Formyltetrahydrofolate Transport via Anion Exchange (MAR00050)
   5-formyl-THF [extracellular] + H2O [cytosol] ⇌ 5-formyl-THF [cytosol] + H2O [extracellular]
   Genes: SLC19A1
   Evidence: PMID 11375437, 14770311
   MetaNetX MNXR95074

135. MAR07683
   5-methyl-THF [cytosol] + hydroxide [extracellular] ⇌ 5-methyl-THF [extracellular] + hydroxide [cytosol]
   Genes: SLC19A1
   Evidence: PMID 9602167
   MetaNetX MNXR95089

136. 5-Methyltetrahydrofolate Transport via Anion Exchange (MAR00053)
   5-methyl-THF [extracellular] + H2O [cytosol] ⇌ 5-methyl-THF [cytosol] + H2O [extracellular]
   Genes: SLC19A1
   Evidence: PMID 11375437, 14770311
   MetaNetX MNXR95089

137. MAR03916
   5-methyl-THF [cytosol] → 5-methyl-THF [extracellular]
   Genes: FOLR1 or FOLR3
   MetaNetX MNXR95088 Closed in the default model.

138. MAR07684
   folate [cytosol] + hydroxide [extracellular] ⇌ folate [extracellular] + hydroxide [cytosol]
   Genes: SLC19A1
   Evidence: PMID 9602167
   MetaNetX MNXR99613

139. MAR05007
   folate [extracellular] → folate [cytosol]
   Genes: FOLR1 or FOLR3 or FOLR2
   Evidence: PMID 14739191, 14977409, 14998787, 16109384, 16171773, 16750224
   MetaNetX MNXR105408 Closed in the default model.

140. MAR05006
   folate [cytosol] → folate [mitochondria]
   Evidence: PMID 14739191, 14977409, 14998787, 16109384, 16171773, 16750224
   MetaNetX MNXR105408

141. Folate Transport via Anion Antiport (MAR01047), EC 3.1.3.11
   folate [extracellular] + H2O [cytosol] ⇌ folate [cytosol] + H2O [extracellular]
   Genes: SLC19A1
   Evidence: PMID 11375437, 14770311
   MetaNetX MNXR99613

142. Folate Transport by ABCa11 (MAR09882)
   ATP [cytosol] + folate [cytosol] + H2O [cytosol] → ADP [cytosol] + folate [extracellular] + H+ [cytosol] + Pi [cytosol]
   Genes: ABCB4 or ABCC2 or ABCC1 or ABCC5 or ABCG2 or ABCC11 or ABCC4 Closed in the default model.

143. Transport of Folate (MAR06893)
   folate [extracellular] + H+ [extracellular] → folate [cytosol] + H+ [cytosol]
   Genes: SLC46A1
   Evidence: PMID 19762432
   MetaNetX MNXR99612 Closed in the default model.

144. Folate Transport by Oat1 (MAR09883)
   AKG [cytosol] + folate [extracellular] + Na+ [extracellular] → AKG [extracellular] + folate [cytosol] + Na+ [cytosol]
   Genes: SLC22A6 Closed in the default model.

145. MAR06030
   2-hydroxybutyrate [cytosol] + AKG [extracellular] → 2-hydroxybutyrate [extracellular] + AKG [cytosol]
   Genes: SLC16A8 or SLC16A6 or SLC16A7 or SLC16A3 or SLC16A1 or SLC16A4 or SLC16A5
   Evidence: PMID 12739169
   MetaNetX MNXR106011 Closed in the default model.

146. MAR06026
   AKG [cytosol] + L-lactate [extracellular] → AKG [extracellular] + L-lactate [cytosol]
   Genes: SLC16A8 or SLC16A6 or SLC16A7 or SLC16A3 or SLC16A1 or SLC16A4 or SLC16A5
   Evidence: PMID 12739169
   MetaNetX MNXR106007 Closed in the default model.

147. Transport of Kynurenic Acid (MAR09576)
   AKG [cytosol] + 4-hydroxy-2-quinolinecarboxylic acid [extracellular] ⇌ 4-hydroxy-2-quinolinecarboxylic acid [cytosol] + AKG [extracellular]
   Genes: SLC22A8 or SLC22A6

148. Transport of 2-Oxoadipate by Alpha-Ketoglutarate Antiport (MAR09967), EC 3.1.1.4
   2-oxoadipate [cytosol] + AKG [extracellular] → AKG [cytosol] + 2-oxoadipate [extracellular] Closed in the default model.

149. MAR06027
   AKG [cytosol] + butyrate [extracellular] → AKG [extracellular] + butyrate [cytosol]
   Genes: SLC16A8 or SLC16A6 or SLC16A7 or SLC16A3 or SLC16A1 or SLC16A4 or SLC16A5
   Evidence: PMID 12739169
   MetaNetX MNXR106008 Closed in the default model.

150. Transport of Homovanillate by Oat3 (MAR11223)
   AKG [extracellular] + homovanillate [cytosol] ⇌ AKG [cytosol] + homovanillate [extracellular]
   Genes: SLC22A8
   Evidence: PMID 11967025, 12679720, 21865262

151. MAR06028
   AKG [cytosol] + retinoate [extracellular] → AKG [extracellular] + retinoate [cytosol]
   Genes: SLC16A8 or SLC16A6 or SLC16A7 or SLC16A3 or SLC16A1 or SLC16A4 or SLC16A5
   Evidence: PMID 12739169
   MetaNetX MNXR106009 Closed in the default model.

152. Transport of 3-Hydroxy-Glutarate, Extracellular, Antiport (MAR11518)
   AKG [extracellular] + 3-Hydroxy-Glutarate [cytosol] ⇌ AKG [cytosol] + 3-Hydroxy-Glutarate [extracellular]
   Genes: SLC22A8

153. MAR09623
   AKG [cytosol] + dehydroepiandrosterone sulfate [extracellular] → AKG [extracellular] + dehydroepiandrosterone sulfate [cytosol]
   Genes: SLC22A7 or SLC22A11 Closed in the default model.